Cardiolipin Biosynthesis CL(16:0/i-16:0/i-16:0/21:0) (SMP0208646)

Organism: Homo sapiens
Category: Metabolic

Description
Cardiolipin (CL) is an important component of the inner mitochondrial membrane where it constitutes about 20% of the total lipid composition. It is essential for the optimal function of numerous enzymes that are involved in mitochondrial energy metabolism (Wikipedia). Cardiolipin biosynthesis occurs mainly in the mitochondria, but there also exists an alternative synthesis route for CDP-diacylglycerol that takes place in the endoplasmic reticulum. This second route may supplement this pathway. All membrane-localized enzymes are coloured dark green in the image. First, dihydroxyacetone phosphate (or glycerone phosphate) from glycolysis is used by the cytosolic enzyme glycerol-3-phosphate dehydrogenase [NAD(+)] to synthesize sn-glycerol 3-phosphate. Second, the mitochondrial outer membrane enzyme glycerol-3-phosphate acyltransferase esterifies an acyl-group to the sn-1 position of sn-glycerol 3-phosphate to form 1-acyl-sn-glycerol 3-phosphate (lysophosphatidic acid or LPA). Third, the enzyme 1-acyl-sn-glycerol-3-phosphate acyltransferase converts LPA into phosphatidic acid (PA or 1,2-diacyl-sn-glycerol 3-phosphate) by esterifying an acyl-group to the sn-2 position of the glycerol backbone. PA is then transferred to the inner mitochondrial membrane to continue cardiolipin synthesis. Fourth, magnesium-dependent phosphatidate cytidylyltransferase catalyzes the conversion of PA into CDP-diacylglycerol. Fifth, CDP-diacylglycerol--glycerol-3-phosphate 3-phosphatidyltransferase synthesizes phosphatidylglycerophosphate (PGP). Sixth, phosphatidylglycerophosphatase and protein-tyrosine phosphatase dephosphorylates PGP to form phosphatidylglycerol (PG). Last, cardiolipin synthase catalyzes the synthesis of cardiolipin by transferring a phosphatidyl group from a second CDP-diacylglycerol to PG. It requires a divalent metal cation cofactor.

References
PMID 16678169, PMID 21173190, PMID 22409430, PMID 16460752, PMID 24549054, PMID 7772607, PMID 14702039, PMID 17974005